AGORA2 Streptococcus pneumoniae EU NP05: Propanoate metabolism
Organism: Streptococcus pneumoniae EU NP05
3 reactions and 4 genes.

1. 2-Oxobutanoate formate lyase, EC 2.3.1.54
   2-Oxobutanoate + Coenzyme A -> Formate + Propanoyl-CoA  (cytosol)
   Genes: CN25_RS04710 or CN25_RS05600

2. Phosphate acetyltransferase, EC 2.3.1.8
   hydrogenphosphate + Propanoyl-CoA -> Coenzyme A + Propanoyl phosphate  (cytosol)
   Genes: CN25_RS08300

3. Propionate kinase, EC 2.7.2.1
   ADP + Propanoyl phosphate <-> ATP + Propionate  (cytosol)
   Genes: CN25_RS12870

Genes: CN25_RS04710, CN25_RS05600, CN25_RS12870, CN25_RS08300